Organism: Bos taurus
Category: Metabolic

Description:
A triglyceride (TG, triacylglycerol, TAG, or triacylglyceride) is an ester derived from glycerol and three fatty acids. Triglycerides are the main constituents of body fat in humans and other animals, as well as vegetable fat. They are also present in the blood to enable the bidirectional transference of adipose fat and blood glucose from the liver, and are a major component of human skin oils (Wikipedia). De novo biosynthesis of triglycerides is also known as the phosphatidic acid pathway, and it is mainly associated with the liver and adipose tissue. All membrane-localized enzymes are coloured dark green in the image. First, dihydroxyacetone phosphate (or glycerone phosphate) from glycolysis is used by the cytosolic enzyme glycerol-3-phosphate dehydrogenase [NAD(+)] to synthesize sn-glycerol 3-phosphate. Second, the mitochondrial outer membrane enzyme glycerol-3-phosphate acyltransferase esterifies an acyl-group to the sn-1 position of sn-glycerol 3-phosphate to form 1-acyl-sn-glycerol 3-phosphate (lysophosphatidic acid or LPA). The next three steps are localized to the endoplasmic reticulum membrane. The enzyme 1-acyl-sn-glycerol-3-phosphate acyltransferase converts LPA into phosphatidic acid (1,2-diacyl-sn-glycerol 3-phosphate) by esterifying an acyl-group to the sn-2 position of the glycerol backbone. Next, magnesium-dependent phosphatidate phosphatase catalyzes the conversion of phosphatidic acid into diacylglycerol. Last, the enzyme diacylglycerol O-acyltransferase synthesizes triacylglycerol from diacylglycerol and a fatty acyl-CoA.

Proteins:
Glycerol-3-phosphate dehydrogenase [NAD(+)], cytoplasmic (GPD1, Q5EA88); Dihydroxyacetone phosphate acyltransferase (GNPAT, A4IF87); Lipin 1 (LPIN1, E1BPE8); Diacylglycerol O-acyltransferase 1 (DGAT1, Q8MK44); 1-acyl-sn-glycerol-3-phosphate acyltransferase alpha (AGPAT1, Q95JH2)

Metabolites:
Anteisotridecanoyl-CoA; Coenzyme A; DG(20:0/19:0/0:0); Dihydroxyacetone phosphate; Eicosanoyl-CoA; Glycerol 3-phosphate; Hydrogen Ion; LPA(20:0/0:0); NAD; NADH; Nonadecanoyl-CoA; PA(20:0/19:0); Phosphate; TG(20:0/19:0/a-13:0); Water

Steps:
1. NADH + Dihydroxyacetone phosphate + Hydrogen Ion => NAD + Glycerol 3-phosphate; enzyme: Glycerol-3-phosphate dehydrogenase [NAD(+)], cytoplasmic (GPD1)
2. Eicosanoyl-CoA + Glycerol 3-phosphate => Coenzyme A + LPA(20:0/0:0); enzyme: Dihydroxyacetone phosphate acyltransferase (GNPAT)
3. Transport: LPA(20:0/0:0) [Mitochondrial Outer Membrane] => LPA(20:0/0:0) [Endoplasmic Reticulum Membrane]
4. LPA(20:0/0:0) + Nonadecanoyl-CoA => Coenzyme A + PA(20:0/19:0); enzyme: 1-acyl-sn-glycerol-3-phosphate acyltransferase alpha (AGPAT1)
5. Water + PA(20:0/19:0) => DG(20:0/19:0/0:0) + Phosphate; enzyme: Lipin 1 (LPIN1)
6. Anteisotridecanoyl-CoA + DG(20:0/19:0/0:0) => Coenzyme A + TG(20:0/19:0/a-13:0); enzyme: Diacylglycerol O-acyltransferase 1 (DGAT1)

Linked pathways:
Glycolysis via Dihydroxyacetone phosphate

Pathway: De Novo Triacylglycerol Biosynthesis TG(20:0/19:0/a-13:0) (SMP0109204, PW110247)